Caffeine metabolism in Roseburia intestinalis (metagenomic species pangenome msp_0017)
Subsystem of Gut microbiome atlas model msp_0017, a genome-scale metabolic model of Roseburia intestinalis (metagenomic species pangenome msp_0017). It holds 4 reactions.
The model file names no subsystems; reactions are grouped by the subsystem or pathway that their identifiers have in BiGG, VMH, KEGG or MetaCyc, so a group may be only a fragment of its pathway.

- H2O + O2 + 1-Methylxanthine -> H2O2 + 1-Methyluric acid in the cytosol. 1-methylxanthine:oxygen oxidoreductase (EC 1.17.3.2), no gene assigned.
- H2O + O2 + Paraxanthine -> H2O2 + 1,7-Dimethyluric acid in the cytosol. 1,7-dimethylxanthine:oxygen oxidoreductase (EC 1.17.3.2), no gene assigned.
- H2O + O2 + Theobromine -> H2O2 + 3,7-Dimethyluric acid in the cytosol. 3,7-dimethylxanthine:oxygen oxidoreductase (EC 1.17.3.2), no gene assigned.
- H2O + O2 + 7-Methylxanthine -> H2O2 + 7-Methyluric acid in the cytosol. 7-methylxanthine:oxygen oxidoreductase (EC 1.17.3.2), no gene assigned.